A KEGG organism pathway
Organism: Bacillus mycoides KBAB4 (Prokaryotes > Bacteria > Bacilli > Bacillus)
Projected from a reference pathway through KEGG orthologs, so not all of it need apply to this organism.

[Interactions and regulation (reference wiring, genes placed by orthology)]
- BcerKBAB4_4626 [luxS] is linked to R-THMF (relation type not given).
- R-THMF is linked to BcerKBAB4_2773 [lsrR] (relation type not given).
- BcerKBAB4_2773 [lsrR] represses expression of BcerKBAB4_2772 [lsrA], BcerKBAB4_2771 [lsrC], BcerKBAB4_2776 [lsrF], BcerKBAB4_2774 [lsrK] and BcerKBAB4_2773 [lsrR].
- BcerKBAB4_5134 [spo0F] activates BcerKBAB4_4023 [spo0A] by phosphorylation.
- BcerKBAB4_4287 [spo0B] activates BcerKBAB4_4023 [spo0A] by phosphorylation.
- BcerKBAB4_5147 [papR] is linked to BcerKBAB4_5148 [plcR] via PapR peptide.
- BcerKBAB4_5148 [plcR] induces expression of BcerKBAB4_5148 [plcR], BcerKBAB4_5147 [papR], BcerKBAB4_0591 [plc], BcerKBAB4_2334 [hblAB]/BcerKBAB4_2332 [hblC]/BcerKBAB4_2333 [hblD], BcerKBAB4_1741 [nheA] group (BcerKBAB4_1741 [nheA], BcerKBAB4_5601 [nheA], BcerKBAB4_1742 [nheBC], BcerKBAB4_1743 [nheBC], BcerKBAB4_5599 [nheBC], BcerKBAB4_5600 [nheBC]), BcerKBAB4_4867 [nprB] and BcerKBAB4_0512 [nprR]/BcerKBAB4_2675 [nprR].
- BcerKBAB4_0513 [nprX] is linked to BcerKBAB4_0512 [nprR]/BcerKBAB4_2675 [nprR] via NprX peptide.

[Genes]
- BcerKBAB4_4626: quorum-sensing autoinducer 2 (AI-2), LuxS [K07173; EC 4.4.1.21]
- BcerKBAB4_3478: RNA chaperone Hfq [K03666]
- BcerKBAB4_1542: RNA chaperone Hfq [K03666]
- BcerKBAB4_5537: RNA chaperone Hfq [K03666]
- BcerKBAB4_5625: RNA chaperone Hfq [K03666]
- BcerKBAB4_1144: anthranilate synthase component I [K01657; EC 4.1.3.27]
- BcerKBAB4_1145: glutamine amidotransferase of anthranilate synthase [K01658; EC 4.1.3.27]
- BcerKBAB4_2771: Monosaccharide-transporting ATPase [K10556]
- BcerKBAB4_2772: ABC transporter related [K10558]
- BcerKBAB4_2774: carbohydrate kinase FGGY [K11216; EC 2.7.1.189]
- BcerKBAB4_2773: transcriptional regulator, DeoR family [K11531]
- BcerKBAB4_2776: deoxyribose-phosphate aldolase/phospho-2-dehydro-3-deoxyheptonate aldolase [K08321; EC 2.3.1.245]
- BcerKBAB4_1801: Extracellular ligand-binding receptor [K01999]
- BcerKBAB4_1804: inner-membrane translocator [K01997]
- BcerKBAB4_1805: inner-membrane translocator [K01998]
- BcerKBAB4_1802: ABC transporter related [K01995]
- BcerKBAB4_1803: ABC transporter related [K01996]
- BcerKBAB4_3166: beta-lactamase domain protein [K13075; EC 3.1.1.81]
- BcerKBAB4_1008: AMP-dependent synthetase and ligase [K01897; EC 6.2.1.3]
- BcerKBAB4_4354: AMP-dependent synthetase and ligase [K01897; EC 6.2.1.3]
- BcerKBAB4_3941: riboflavin biosynthesis protein RibD [K11752; EC 3.5.4.26, 1.1.1.193]
- BcerKBAB4_3163: protein of unknown function DUF606 [K09936]
- BcerKBAB4_2211: protein of unknown function DUF606 [K09936]
- BcerKBAB4_2213: protein of unknown function DUF606 [K09936]
- BcerKBAB4_4914: Thiol-activated cytolysin [K11031]
- BcerKBAB4_0485: two component transcriptional regulator, winged helix family [K14983]
- BcerKBAB4_3272: extracellular solute-binding protein family 5 [K15580]
- BcerKBAB4_2650: 4-phytase [K15580]
- BcerKBAB4_1891: 4-phytase [K15580]
- BcerKBAB4_0179: 4-phytase [K15580]
- BcerKBAB4_1726: extracellular solute-binding protein family 5 [K15580]
- BcerKBAB4_3270: extracellular solute-binding protein family 5 [K15580]
- BcerKBAB4_3271: extracellular solute-binding protein family 5 [K15580]
- BcerKBAB4_0174: extracellular solute-binding protein family 5 [K15580]
- BcerKBAB4_1089: extracellular solute-binding protein family 5 [K15580]
- BcerKBAB4_5388: extracellular solute-binding protein family 5 [K15580]
- BcerKBAB4_1090: binding-protein-dependent transport systems inner membrane component [K15581]
- BcerKBAB4_1091: binding-protein-dependent transport systems inner membrane component [K15582]
- BcerKBAB4_1092: oligopeptide/dipeptide ABC transporter, ATPase subunit [K15583]
- BcerKBAB4_1093: ABC transporter related [K10823]
- BcerKBAB4_0803: extracellular solute-binding protein family 5 [K02035]
- BcerKBAB4_1095: extracellular solute-binding protein family 5 [K02035]
- BcerKBAB4_0180: 4-phytase [K02035]
- BcerKBAB4_0207: extracellular solute-binding protein family 5 [K02035]
- BcerKBAB4_0208: extracellular solute-binding protein family 5 [K02035]
- BcerKBAB4_0570: extracellular solute-binding protein family 5 [K02035]
- BcerKBAB4_0712: binding-protein-dependent transport systems inner membrane component [K02033]
- BcerKBAB4_0804: binding-protein-dependent transport systems inner membrane component [K02033]
- BcerKBAB4_0209: binding-protein-dependent transport systems inner membrane component [K02033]
- BcerKBAB4_0572: binding-protein-dependent transport systems inner membrane component [K02033]
- BcerKBAB4_2199: binding-protein-dependent transport systems inner membrane component [K02033]
- BcerKBAB4_0170: binding-protein-dependent transport systems inner membrane component [K02033]
- BcerKBAB4_2091: binding-protein-dependent transport systems inner membrane component [K02033]
- BcerKBAB4_0713: binding-protein-dependent transport systems inner membrane component [K02034]
- BcerKBAB4_0805: binding-protein-dependent transport systems inner membrane component [K02034]
- BcerKBAB4_0210: binding-protein-dependent transport systems inner membrane component [K02034]
- BcerKBAB4_0571: binding-protein-dependent transport systems inner membrane component [K02034]
- BcerKBAB4_2200: binding-protein-dependent transport systems inner membrane component [K02034]
- BcerKBAB4_0171: binding-protein-dependent transport systems inner membrane component [K02034]
- BcerKBAB4_2090: binding-protein-dependent transport systems inner membrane component [K02034]
- BcerKBAB4_0574: oligopeptide/dipeptide ABC transporter, ATPase subunit [K02031]
- BcerKBAB4_0806: oligopeptide/dipeptide ABC transporter, ATPase subunit [K02031]
- BcerKBAB4_0211: oligopeptide/dipeptide ABC transporter, ATPase subunit [K02031]
- BcerKBAB4_0172: oligopeptide/dipeptide ABC transporter, ATPase subunit [K02031]
- BcerKBAB4_0807: oligopeptide/dipeptide ABC transporter, ATPase subunit [K02032]
- BcerKBAB4_0212: oligopeptide/dipeptide ABC transporter, ATPase subunit [K02032]
- BcerKBAB4_0173: ABC transporter related [K02032]
- BcerKBAB4_0573: ABC transporter related [K02032]
- BcerKBAB4_4848: 60 kDa inner membrane insertion protein [K03217]
- BcerKBAB4_5279: 60 kDa inner membrane insertion protein [K03217]
- BcerKBAB4_5044: ComK family protein [K02250]
- BcerKBAB4_1037: ComK family protein [K02250]
- BcerKBAB4_4258: protein-export membrane protein SecD [K12257]
- BcerKBAB4_0090: preprotein translocase, SecE subunit [K03073]
- BcerKBAB4_4923: preprotein translocase, SecG subunit [K03075]
- BcerKBAB4_0125: preprotein translocase, SecY subunit [K03076]
- BcerKBAB4_2412: preprotein translocase, SecY subunit [K03076]
- BcerKBAB4_4263: preprotein translocase, YajC subunit [K03210]
- BcerKBAB4_4982: preprotein translocase, SecA subunit [K03070; EC 7.4.2.8]
- BcerKBAB4_3670: signal recognition particle-docking protein FtsY [K03110]
- BcerKBAB4_3668: signal recognition particle protein [K03106; EC 3.6.5.4]
- BcerKBAB4_5701: response regulator aspartate phosphatase [K06361; EC 3.1.-.-]
- BcerKBAB4_5495: response regulator aspartate phosphatase [K06361; EC 3.1.-.-]
- BcerKBAB4_0938: TPR repeat-containing protein [K06364; EC 3.1.-.-]
- BcerKBAB4_5134: response regulator receiver protein [K02490]
- BcerKBAB4_4287: sporulation initiation phosphotransferase [K06375; EC 2.7.-.-]
- BcerKBAB4_4023: sporulation transcriptional activator Spo0A [K07699]
- BcerKBAB4_5147: PapR family protein [K20390]
- BcerKBAB4_4867: peptidase M4 thermolysin [K08777; EC 3.4.24.-]
- BcerKBAB4_5148: transcriptional regulator, XRE family [K20391]
- BcerKBAB4_0591: Phospholipase C [K01114; EC 3.1.4.3]
- BcerKBAB4_2334: haemolytic enterotoxin [K11035]
- BcerKBAB4_2332: haemolytic enterotoxin [K11036]
- BcerKBAB4_2333: haemolytic enterotoxin [K11037]
- BcerKBAB4_1741: haemolytic enterotoxin [K11033]
- BcerKBAB4_5601: haemolytic enterotoxin [K11033]
- BcerKBAB4_1742: haemolytic enterotoxin [K11034]
- BcerKBAB4_1743: haemolytic enterotoxin [K11034]
- BcerKBAB4_5599: haemolytic enterotoxin [K11034]
- BcerKBAB4_5600: haemolytic enterotoxin [K11034]
- BcerKBAB4_0512: transcriptional regulator, XRE family [K20480]
- BcerKBAB4_2675: transcriptional regulator, XRE family [K20480]
- BcerKBAB4_0513: hypothetical protein [K20481]

This pathway is Quorum sensing - Bacillus mycoides KBAB4.
KEGG pathway bwe02024
Class: Cellular Processes > Cellular community - prokaryotes
